One subsystem of SA_300T_an (abzuniga22/gem3), a genome-scale metabolic model of an organism or community that the file does not name: 5 reactions and 8 genes.
The model file names no subsystems; reactions are grouped by the subsystem or pathway that their identifiers have in BiGG, VMH, KEGG or MetaCyc, so a group may be only a fragment of its pathway.

- 4 H+ + 3 NADPH + Sulfite → 3 H2O + 3 NADP+ + Hydrogen sulfide in the cytosol. sulfite reductase (NADPH2) (EC 1.8.1.2), encoded by SA451516_2727 or USA300HOU_2618.
- Hydrogen sulfide + O-Acetyl-L-serine → H+ + Acetate + L-Cysteine in the cytosol. cysteine synthase (EC 2.5.1.47, 2.5.1.65), encoded by USA300HOU_0507.
- H2O + L-Cysteine → Ammonium + Pyruvate + Hydrogen sulfide in the cytosol. Cysteine Desulfhydrase (EC 4.4.1.1, 4.4.1.28, 4.4.1.8), encoded by SA451516_496 or USA300HOU_0379.
- H2O + Adenosine 3',5'-bisphosphate → H+ + Phosphate + AMP in the cytosol. 3',5'-bisphosphate nucleotidase (EC 3.1.3.7, 3.1.3.97), no gene assigned.
- H2O + Cys-Gly → Glycine + L-Cysteine in the cytosol. alanyl aminopeptidase (cys-gly) (EC 3.4.11.1, 3.4.11.2, 3.4.11.23), encoded by USA300HOU_1884 or USA300HOU_1531 or SA451516_940.

Genes: SA451516_2727, USA300HOU_2618, USA300HOU_0507, SA451516_496, USA300HOU_0379, USA300HOU_1884, USA300HOU_1531, SA451516_940

Subsystem: Cysteine Metabolism